Putative Transporters in Lysinibacillus sphaericus LMG 22257
Subsystem of EMBL GEMs Lysinibacillus sphaericus LMG 22257, a genome-scale metabolic model of Lysinibacillus sphaericus LMG 22257. It holds 5 reactions and 3 genes.
The model file names no subsystems; reactions are grouped by the subsystem or pathway that their identifiers have in BiGG, VMH, KEGG or MetaCyc, so a group may be only a fragment of its pathway.

1. D-galactarte transport via proton symport, reversible (GALCTt2r)
   D-Galactarate [extracellular space] + H+ [extracellular space] ⇌ D-Galactarate [cytosol] + H+ [cytosol]
   Genes: WP_075527529.1

2. D-glucarate transport via proton symport, reversible (GLCRt2r)
   D-Glucarate [extracellular space] + H+ [extracellular space] ⇌ D-Glucarate [cytosol] + H+ [cytosol]
   Genes: WP_075527529.1

3. 3-hydroxycinnamic acid transport via proton symport, reversible (HCINNMt2r)
   3-hydroxycinnamic acid [extracellular space] + H+ [extracellular space] ⇌ 3-hydroxycinnamic acid [cytosol] + H+ [cytosol]
   Genes: WP_075526728.1

4. 3-(3-hydroxyphenyl)propionate transport via proton symport, reversible (HPPPNt2r)
   3-(3-hydroxy-phenyl)propionate [extracellular space] + H+ [extracellular space] ⇌ 3-(3-hydroxy-phenyl)propionate [cytosol] + H+ [cytosol]
   Genes: WP_075526728.1

5. 3-phenylpropionate transport via proton symport, reversible (PPPNt2r)
   H+ [extracellular space] + Phenylpropanoate [extracellular space] ⇌ H+ [cytosol] + Phenylpropanoate [cytosol]
   Genes: WP_075526767.1

Genes: WP_075527529.1, WP_075526728.1, WP_075526767.1